One subsystem of E. coli iJR904 (bioasp/meneco-pp), a genome-scale metabolic model of an organism or community that the file does not name: 39 reactions.
The model file names no subsystems; reactions are grouped by the subsystem or pathway that their identifiers have in BiGG, VMH, KEGG or MetaCyc, so a group may be only a fragment of its pathway.

reaction | equation | compartment | EC | gene rule | PMID
ATP synthase (four protons for one ATP) (periplasm) | ADP C10H12N5O10P2 [cytosol] + Phosphate [cytosol] + 4 H+ [periplasm] <=> ATP C10H12N5O13P3 [cytosol] + 3 H+ [cytosol] + H2O [cytosol] | several | 3.6.3.14 | - | -
Gamma-butyrobetainyl-CoA: carnitine CoA transferase | Gamma-butyrobetainyl-CoA + L-Carnitine <=> Gamma-butyrobetaine + L-Carnitinyl-CoA | cytosol | 2.8.3.21 | - | -
Carnitine-CoA racemase | L-Carnitinyl-CoA <=> D-carnitinyl-CoA | cytosol | 5.1.1 | - | -
Crotonobetainyl-CoA: carnitine CoA transferase | L-Carnitine + Crotonobetainyl-CoA <=> Crotonobetaine + L-Carnitinyl-CoA | cytosol | 2.8.3.21 | - | -
Carnityl-CoA dehydratse | L-Carnitinyl-CoA <=> H2O + Crotonobetainyl-CoA | cytosol | 4.2.1.149 | - | -
Crotonobetaine-CoA Ligase | ATP C10H12N5O13P3 + CoA + Crotonobetaine => ADP C10H12N5O10P2 + Phosphate + Crotonobetainyl-CoA | cytosol | - | - | -
Carnitine-CoA Ligase | ATP C10H12N5O13P3 + CoA + L-Carnitine => ADP C10H12N5O10P2 + L-Carnitinyl-CoA + Phosphate | cytosol | - | - | -
D-Carnitine-CoA Ligase | ATP C10H12N5O13P3 + CoA + crn-D => ADP C10H12N5O10P2 + Phosphate + D-carnitinyl-CoA | cytosol | - | - | -
Formate dehydrogenase (quinone-8) (periplasm) | 2 H+ [cytosol] + Ubiquinone-8 [cytosol] + Formate [periplasm] => CO2 [periplasm] + H+ [periplasm] + Ubiquinol-8 [cytosol] | several | - | - | -
Glycerol-3-phosphate dehydrogenase (ubiquinone-8) | Glycerol 3-phosphate + Ubiquinone-8 => Dihydroxyacetone phosphate + Ubiquinol-8 | cytosol | - | - | -
Glucose dehydrogenase (ubiquinone-8 as acceptor) (periplasm) | Ubiquinone-8 [cytosol] + glc-D [periplasm] + H2O [periplasm] => D-Gluconate [periplasm] + H+ [periplasm] + Ubiquinol-8 [cytosol] | several | - | - | -
Hydrogenase (ubiquinone-8: 2 protons) (periplasm) | 2 H+ [cytosol] + Hydrogen [cytosol] + Ubiquinone-8 [cytosol] => 2 H+ [periplasm] + Ubiquinol-8 [cytosol] | several | - | - | -
D-lactate dehydrogenase | lac-D + Ubiquinone-8 => Pyruvate + Ubiquinol-8 | cytosol | - | - | -
Pyruvate oxidase | H2O + Pyruvate + Ubiquinone-8 => CO2 + Acetate + Ubiquinol-8 | cytosol | - | - | -
NADH dehydrogenase (ubiquinone-8 & 3 protons) (periplasm) | 4 H+ [cytosol] + NADH [cytosol] + Ubiquinone-8 [cytosol] => NAD+ [cytosol] + 3 H+ [periplasm] + Ubiquinol-8 [cytosol] | several | 1.6.5.3 | - | -
NADH dehydrogenase (ubiquinone-8 ) | H+ + NADH + Ubiquinone-8 => NAD+ + Ubiquinol-8 | cytosol | - | - | -
NADPH Quinone Reductase (Ubiquinone-8) | H+ + NADPH + Ubiquinone-8 => NADP+ + Ubiquinol-8 | cytosol | - | - | -
NAD transhydrogenase | NAD+ + NADPH => NADP+ + NADH | cytosol | 1.6.1.1, 1.6.1.2, 1.6.1.3 | - | -
Nitrate reductase (Ubiquinol-8) (periplasm) | 2 H+ [cytosol] + Nitrate [cytosol] + Ubiquinol-8 [cytosol] => Nitrite [cytosol] + H2O [cytosol] + 2 H+ [periplasm] + Ubiquinone-8 [cytosol] | several | - | - | -
Nitrite Reductase (NADH) | 5 H+ + 3 NADH + Nitrite => 2 H2O + Ammonium + 3 NAD+ | cytosol | 1.7.1.15, 1.7.1.4 | - | -
Quinol monooxygenase (Ubiquinol-8) | 2 O2 + Ubiquinol-8 => 2 H+ + 2 Superoxide anion + Ubiquinone-8 | cytosol | - | - | -
Succinate dehydrogenase (irreversible) | Ubiquinone-8 + Succinate => Fumarate + Ubiquinol-8 | cytosol | - | - | -
Thioredoxin reductase (NADPH) | H+ + NADPH + Oxidized thioredoxin => NADP+ + Reduced thioredoxin | cytosol | 1.6.4.5, 1.8.1.9 | - | -
Cytochrome oxidase bd (menaquinol-8: 2 protons) (periplasm) | 2 H+ [cytosol] + Menaquinol 8 [cytosol] + 0.5 O2 [cytosol] => Menaquinone 8 [cytosol] + H2O [cytosol] + 2 H+ [periplasm] | several | - | - | -
Formate Dehydrogenase (menaquinone-8) (periplasm) | 2 H+ [cytosol] + Menaquinone 8 [cytosol] + Formate [periplasm] => Menaquinol 8 [cytosol] + CO2 [periplasm] + H+ [periplasm] | several | - | - | -
Dimethyl sulfoxide reductase (Menaquinol 8) | Dimethyl sulfoxide + Menaquinol 8 => Dimethyl sulfide + Menaquinone 8 + H2O | cytosol | - | - | -
NADH dehydrogenase (menaquinone-8 & 0 protons) | H+ + Menaquinone 8 + NADH => Menaquinol 8 + NAD+ | cytosol | - | - | -
Dimethyl sulfoxide reductase (Menaquinol 8) (periplasm) | Menaquinol 8 [cytosol] + Dimethyl sulfoxide [periplasm] => Dimethyl sulfide [periplasm] + Menaquinone 8 [cytosol] + H2O [periplasm] | several | - | - | -
NADH dehydrogenase (menaquinone-8 & 3 protons) (periplasm) | 4 H+ [cytosol] + Menaquinone 8 [cytosol] + NADH [cytosol] => Menaquinol 8 [cytosol] + NAD+ [cytosol] + 3 H+ [periplasm] | several | 1.6.5.3 | - | -
Quinol monooxygenase (menaquinol 8) | Menaquinol 8 + 2 O2 => 2 H+ + Menaquinone 8 + 2 Superoxide anion | cytosol | - | - | -
NADPH Quinone Reductase (Menaquinone-8) | H+ + Menaquinone 8 + NADPH => NADP+ + Menaquinol 8 | cytosol | - | - | -
Trimethylamine N-oxide reductase (menaquinol 8) | H+ + Menaquinol 8 + Trimethylamine N-oxide => Menaquinone 8 + H2O + Trimethylamine | cytosol | - | - | -
Trimethylamine N-oxide reductase (menaquinol 8) (periplasm) | Menaquinol 8 [cytosol] + H+ [periplasm] + Trimethylamine N-oxide [periplasm] => Menaquinone 8 [cytosol] + Trimethylamine [periplasm] + H2O [periplasm] | several | - | - | -
Dimethyl sulfoxide reductase (Demethylmenaquinol 8) | 2-Demethylmenaquinol 8 + Dimethyl sulfoxide => Dimethyl sulfide + H2O + 2-Demethylmenaquinone 8 | cytosol | - | - | -
Hydrogenase (Demethylmenaquinone-8: 2 protons) (periplasm) | 2-Demethylmenaquinone 8 [cytosol] + 2 H+ [cytosol] + Hydrogen [cytosol] => 2-Demethylmenaquinol 8 [cytosol] + 2 H+ [periplasm] | several | 1.18.99.1 | - | -
Dimethyl sulfoxide reductase (Demethylmenaquinol 8) (periplasm) | 2-Demethylmenaquinol 8 [cytosol] + Dimethyl sulfoxide [periplasm] => Dimethyl sulfide [periplasm] + 2-Demethylmenaquinone 8 [cytosol] + H2O [periplasm] | several | - | - | -
NADH dehydrogenase (demethylmenaquinone-8 & 3 protons) (periplasm) | 2-Demethylmenaquinone 8 [cytosol] + 4 H+ [cytosol] + NADH [cytosol] => 2-Demethylmenaquinol 8 [cytosol] + NAD+ [cytosol] + 3 H+ [periplasm] | several | 1.6.5.3 | - | -
Trimethylamine N-oxide reductase (demethylmenaquinol 8) | 2-Demethylmenaquinol 8 + H+ + Trimethylamine N-oxide => H2O + Trimethylamine + 2-Demethylmenaquinone 8 | cytosol | - | - | -
NADH dehydrogenase (demethylmenaquinone-8 & 0 protons) | 2-Demethylmenaquinone 8 + H+ + NADH => 2-Demethylmenaquinol 8 + NAD+ | cytosol | - | - | -

Subsystem: Oxidative Phosphorylation